Reactions with no subsystem in Escherichia coli str. K-12 substr. MG1655 (part 17 of 92)
Subsystem of iML1515_TRBA (SchubertP/DeleteriousGenes), a genome-scale metabolic model of Escherichia coli str. K-12 substr. MG1655. It holds 7191 reactions and 153 genes.

reaction | equation | compartment | EC | gene rule | PMID
transformed Gibbs energy of reaction for LPLIPAL2G180 | ∆rG' for R_LPLIPAL2G180 ⇌ ∆rG' forward coupling for R_LPLIPAL2G180 | cytosol | - | - | -
forward use variable for LPLIPAL2G141 | 1000 flux forward coupling for R_LPLIPAL2G141 → 1000 ∆rG' forward coupling for R_LPLIPAL2G141 | cytosol | - | - | -
transformed Gibbs energy of reaction for LPLIPAL2G141 | ∆rG' for R_LPLIPAL2G141 ⇌ ∆rG' forward coupling for R_LPLIPAL2G141 | cytosol | - | - | -
forward use variable for 2AGPA120tipp | 1000 flux forward coupling for R_2AGPA120tipp → 1000 ∆rG' forward coupling for R_2AGPA120tipp | cytosol | - | - | -
transformed Gibbs energy of reaction for 2AGPA120tipp | ∆rG' for R_2AGPA120tipp ⇌ ∆rG' forward coupling for R_2AGPA120tipp | cytosol | - | - | -
forward use variable for 2AGPG180tipp | 1000 flux forward coupling for R_2AGPG180tipp → 1000 ∆rG' forward coupling for R_2AGPG180tipp | cytosol | - | - | -
transformed Gibbs energy of reaction for 2AGPG180tipp | ∆rG' for R_2AGPG180tipp ⇌ ∆rG' forward coupling for R_2AGPG180tipp | cytosol | - | - | -
reverse use variable for IPDDI | 1000 flux reverse coupling for R_IPDDI → 1000 ∆rG' reverse coupling for R_IPDDI + simultaneous use for R_IPDDI | cytosol | - | - | -
transformed Gibbs energy of reaction for IPDDI | ∆rG' for R_IPDDI + ∆rG' reverse coupling for R_IPDDI ⇌ ∆rG' forward coupling for R_IPDDI | cytosol | - | - | -
forward use variable for IPDDI | 1000 flux forward coupling for R_IPDDI → 1000 ∆rG' forward coupling for R_IPDDI + simultaneous use for R_IPDDI | cytosol | - | - | -
forward use variable for ORNDC | 1000 flux forward coupling for R_ORNDC → 1000 ∆rG' forward coupling for R_ORNDC | cytosol | - | - | -
transformed Gibbs energy of reaction for ORNDC | ∆rG' for R_ORNDC ⇌ ∆rG' forward coupling for R_ORNDC | cytosol | - | - | -
reverse use variable for ALAALAtex | 1000 flux reverse coupling for R_ALAALAtex → 1000 ∆rG' reverse coupling for R_ALAALAtex + simultaneous use for R_ALAALAtex | cytosol | - | - | -
transformed Gibbs energy of reaction for ALAALAtex | ∆rG' for R_ALAALAtex + ∆rG' reverse coupling for R_ALAALAtex ⇌ ∆rG' forward coupling for R_ALAALAtex | cytosol | - | - | -
forward use variable for ALAALAtex | 1000 flux forward coupling for R_ALAALAtex → 1000 ∆rG' forward coupling for R_ALAALAtex + simultaneous use for R_ALAALAtex | cytosol | - | - | -
forward use variable for FACOAL181t2pp | 1000 flux forward coupling for R_FACOAL181t2pp → 1000 ∆rG' forward coupling for R_FACOAL181t2pp | cytosol | - | - | -
transformed Gibbs energy of reaction for FACOAL181t2pp | ∆rG' for R_FACOAL181t2pp ⇌ ∆rG' forward coupling for R_FACOAL181t2pp | cytosol | - | - | -
forward use variable for 2AGPGAT180 | 1000 flux forward coupling for R_2AGPGAT180 → 1000 ∆rG' forward coupling for R_2AGPGAT180 | cytosol | - | - | -
transformed Gibbs energy of reaction for 2AGPGAT180 | ∆rG' for R_2AGPGAT180 ⇌ ∆rG' forward coupling for R_2AGPGAT180 | cytosol | - | - | -
forward use variable for 2AGPGAT181 | 1000 flux forward coupling for R_2AGPGAT181 → 1000 ∆rG' forward coupling for R_2AGPGAT181 | cytosol | - | - | -
transformed Gibbs energy of reaction for 2AGPGAT181 | ∆rG' for R_2AGPGAT181 ⇌ ∆rG' forward coupling for R_2AGPGAT181 | cytosol | - | - | -
forward use variable for DHQS | 1000 flux forward coupling for R_DHQS → 1000 ∆rG' forward coupling for R_DHQS | cytosol | - | - | -
transformed Gibbs energy of reaction for DHQS | ∆rG' for R_DHQS ⇌ ∆rG' forward coupling for R_DHQS | cytosol | - | - | -
forward use variable for 2AGPG141tipp | 1000 flux forward coupling for R_2AGPG141tipp → 1000 ∆rG' forward coupling for R_2AGPG141tipp | cytosol | - | - | -
transformed Gibbs energy of reaction for 2AGPG141tipp | ∆rG' for R_2AGPG141tipp ⇌ ∆rG' forward coupling for R_2AGPG141tipp | cytosol | - | - | -
forward use variable for 2AGPG161tipp | 1000 flux forward coupling for R_2AGPG161tipp → 1000 ∆rG' forward coupling for R_2AGPG161tipp | cytosol | - | - | -
transformed Gibbs energy of reaction for 2AGPG161tipp | ∆rG' for R_2AGPG161tipp ⇌ ∆rG' forward coupling for R_2AGPG161tipp | cytosol | - | - | -
forward use variable for 2AGPG181tipp | 1000 flux forward coupling for R_2AGPG181tipp → 1000 ∆rG' forward coupling for R_2AGPG181tipp | cytosol | - | - | -
transformed Gibbs energy of reaction for 2AGPG181tipp | ∆rG' for R_2AGPG181tipp ⇌ ∆rG' forward coupling for R_2AGPG181tipp | cytosol | - | - | -
forward use variable for 2AGPEAT140 | 1000 flux forward coupling for R_2AGPEAT140 → 1000 ∆rG' forward coupling for R_2AGPEAT140 | cytosol | - | - | -
transformed Gibbs energy of reaction for 2AGPEAT140 | ∆rG' for R_2AGPEAT140 ⇌ ∆rG' forward coupling for R_2AGPEAT140 | cytosol | - | - | -
forward use variable for 2AGPEAT120 | 1000 flux forward coupling for R_2AGPEAT120 → 1000 ∆rG' forward coupling for R_2AGPEAT120 | cytosol | - | - | -
transformed Gibbs energy of reaction for 2AGPEAT120 | ∆rG' for R_2AGPEAT120 ⇌ ∆rG' forward coupling for R_2AGPEAT120 | cytosol | - | - | -
forward use variable for DASYN160 | 1000 flux forward coupling for R_DASYN160 → 1000 ∆rG' forward coupling for R_DASYN160 | cytosol | - | - | -
transformed Gibbs energy of reaction for DASYN160 | ∆rG' for R_DASYN160 ⇌ ∆rG' forward coupling for R_DASYN160 | cytosol | - | - | -
forward use variable for DASYN161 | 1000 flux forward coupling for R_DASYN161 → 1000 ∆rG' forward coupling for R_DASYN161 | cytosol | - | - | -
transformed Gibbs energy of reaction for DASYN161 | ∆rG' for R_DASYN161 ⇌ ∆rG' forward coupling for R_DASYN161 | cytosol | - | - | -
forward use variable for DASYN181 | 1000 flux forward coupling for R_DASYN181 → 1000 ∆rG' forward coupling for R_DASYN181 | cytosol | - | - | -
transformed Gibbs energy of reaction for DASYN181 | ∆rG' for R_DASYN181 ⇌ ∆rG' forward coupling for R_DASYN181 | cytosol | - | - | -
forward use variable for CDAPPA161 | 1000 flux forward coupling for R_CDAPPA161 → 1000 ∆rG' forward coupling for R_CDAPPA161 | cytosol | - | - | -
transformed Gibbs energy of reaction for CDAPPA161 | ∆rG' for R_CDAPPA161 ⇌ ∆rG' forward coupling for R_CDAPPA161 | cytosol | - | - | -
forward use variable for 2AGPEAT161 | 1000 flux forward coupling for R_2AGPEAT161 → 1000 ∆rG' forward coupling for R_2AGPEAT161 | cytosol | - | - | -
transformed Gibbs energy of reaction for 2AGPEAT161 | ∆rG' for R_2AGPEAT161 ⇌ ∆rG' forward coupling for R_2AGPEAT161 | cytosol | - | - | -
forward use variable for 2AGPEAT141 | 1000 flux forward coupling for R_2AGPEAT141 → 1000 ∆rG' forward coupling for R_2AGPEAT141 | cytosol | - | - | -
transformed Gibbs energy of reaction for 2AGPEAT141 | ∆rG' for R_2AGPEAT141 ⇌ ∆rG' forward coupling for R_2AGPEAT141 | cytosol | - | - | -
forward use variable for 2AGPGAT160 | 1000 flux forward coupling for R_2AGPGAT160 → 1000 ∆rG' forward coupling for R_2AGPGAT160 | cytosol | - | - | -
transformed Gibbs energy of reaction for 2AGPGAT160 | ∆rG' for R_2AGPGAT160 ⇌ ∆rG' forward coupling for R_2AGPGAT160 | cytosol | - | - | -
forward use variable for PGSA180 | 1000 flux forward coupling for R_PGSA180 → 1000 ∆rG' forward coupling for R_PGSA180 | cytosol | - | - | -
transformed Gibbs energy of reaction for PGSA180 | ∆rG' for R_PGSA180 ⇌ ∆rG' forward coupling for R_PGSA180 | cytosol | - | - | -
forward use variable for PGCD | 1000 flux forward coupling for R_PGCD → 1000 ∆rG' forward coupling for R_PGCD | cytosol | - | - | -
transformed Gibbs energy of reaction for PGCD | ∆rG' for R_PGCD ⇌ ∆rG' forward coupling for R_PGCD | cytosol | - | - | -
forward use variable for PSSA140 | 1000 flux forward coupling for R_PSSA140 → 1000 ∆rG' forward coupling for R_PSSA140 | cytosol | - | - | -
transformed Gibbs energy of reaction for PSSA140 | ∆rG' for R_PSSA140 ⇌ ∆rG' forward coupling for R_PSSA140 | cytosol | - | - | -
forward use variable for 2AGPGAT141 | 1000 flux forward coupling for R_2AGPGAT141 → 1000 ∆rG' forward coupling for R_2AGPGAT141 | cytosol | - | - | -
transformed Gibbs energy of reaction for 2AGPGAT141 | ∆rG' for R_2AGPGAT141 ⇌ ∆rG' forward coupling for R_2AGPGAT141 | cytosol | - | - | -
forward use variable for FACOAE180 | 1000 flux forward coupling for R_FACOAE180 → 1000 ∆rG' forward coupling for R_FACOAE180 | cytosol | - | - | -
transformed Gibbs energy of reaction for FACOAE180 | ∆rG' for R_FACOAE180 ⇌ ∆rG' forward coupling for R_FACOAE180 | cytosol | - | - | -
forward use variable for LPLIPAL2ATG140 | 1000 flux forward coupling for R_LPLIPAL2ATG140 → 1000 ∆rG' forward coupling for R_LPLIPAL2ATG140 | cytosol | - | - | -
transformed Gibbs energy of reaction for LPLIPAL2ATG140 | ∆rG' for R_LPLIPAL2ATG140 ⇌ ∆rG' forward coupling for R_LPLIPAL2ATG140 | cytosol | - | - | -
forward use variable for LPLIPAL2ATG141 | 1000 flux forward coupling for R_LPLIPAL2ATG141 → 1000 ∆rG' forward coupling for R_LPLIPAL2ATG141 | cytosol | - | - | -
transformed Gibbs energy of reaction for LPLIPAL2ATG141 | ∆rG' for R_LPLIPAL2ATG141 ⇌ ∆rG' forward coupling for R_LPLIPAL2ATG141 | cytosol | - | - | -
forward use variable for LPLIPAL2ATG160 | 1000 flux forward coupling for R_LPLIPAL2ATG160 → 1000 ∆rG' forward coupling for R_LPLIPAL2ATG160 | cytosol | - | - | -
transformed Gibbs energy of reaction for LPLIPAL2ATG160 | ∆rG' for R_LPLIPAL2ATG160 ⇌ ∆rG' forward coupling for R_LPLIPAL2ATG160 | cytosol | - | - | -
forward use variable for LPLIPAL2ATG180 | 1000 flux forward coupling for R_LPLIPAL2ATG180 → 1000 ∆rG' forward coupling for R_LPLIPAL2ATG180 | cytosol | - | - | -
transformed Gibbs energy of reaction for LPLIPAL2ATG180 | ∆rG' for R_LPLIPAL2ATG180 ⇌ ∆rG' forward coupling for R_LPLIPAL2ATG180 | cytosol | - | - | -
forward use variable for LPLIPAL2ATG161 | 1000 flux forward coupling for R_LPLIPAL2ATG161 → 1000 ∆rG' forward coupling for R_LPLIPAL2ATG161 | cytosol | - | - | -
transformed Gibbs energy of reaction for LPLIPAL2ATG161 | ∆rG' for R_LPLIPAL2ATG161 ⇌ ∆rG' forward coupling for R_LPLIPAL2ATG161 | cytosol | - | - | -
forward use variable for LPLIPAL2ATG181 | 1000 flux forward coupling for R_LPLIPAL2ATG181 → 1000 ∆rG' forward coupling for R_LPLIPAL2ATG181 | cytosol | - | - | -
transformed Gibbs energy of reaction for LPLIPAL2ATG181 | ∆rG' for R_LPLIPAL2ATG181 ⇌ ∆rG' forward coupling for R_LPLIPAL2ATG181 | cytosol | - | - | -
forward use variable for FACOAE100 | 1000 flux forward coupling for R_FACOAE100 → 1000 ∆rG' forward coupling for R_FACOAE100 | cytosol | - | - | -
transformed Gibbs energy of reaction for FACOAE100 | ∆rG' for R_FACOAE100 ⇌ ∆rG' forward coupling for R_FACOAE100 | cytosol | - | - | -
forward use variable for FACOAE80 | 1000 flux forward coupling for R_FACOAE80 → 1000 ∆rG' forward coupling for R_FACOAE80 | cytosol | - | - | -
transformed Gibbs energy of reaction for FACOAE80 | ∆rG' for R_FACOAE80 ⇌ ∆rG' forward coupling for R_FACOAE80 | cytosol | - | - | -
forward use variable for FACOAE60 | 1000 flux forward coupling for R_FACOAE60 → 1000 ∆rG' forward coupling for R_FACOAE60 | cytosol | - | - | -
transformed Gibbs energy of reaction for FACOAE60 | ∆rG' for R_FACOAE60 ⇌ ∆rG' forward coupling for R_FACOAE60 | cytosol | - | - | -
reverse use variable for CLPNS180pp | 1000 flux reverse coupling for R_CLPNS180pp → 1000 ∆rG' reverse coupling for R_CLPNS180pp + simultaneous use for R_CLPNS180pp | cytosol | - | - | -
transformed Gibbs energy of reaction for CLPNS180pp | ∆rG' for R_CLPNS180pp + ∆rG' reverse coupling for R_CLPNS180pp ⇌ ∆rG' forward coupling for R_CLPNS180pp | cytosol | - | - | -
forward use variable for CLPNS180pp | 1000 flux forward coupling for R_CLPNS180pp → 1000 ∆rG' forward coupling for R_CLPNS180pp + simultaneous use for R_CLPNS180pp | cytosol | - | - | -
forward use variable for PLIPA1E120pp | 1000 flux forward coupling for R_PLIPA1E120pp → 1000 ∆rG' forward coupling for R_PLIPA1E120pp | cytosol | - | - | -
transformed Gibbs energy of reaction for PLIPA1E120pp | ∆rG' for R_PLIPA1E120pp ⇌ ∆rG' forward coupling for R_PLIPA1E120pp | cytosol | - | - | -
reverse use variable for CLPNS181pp | 1000 flux reverse coupling for R_CLPNS181pp → 1000 ∆rG' reverse coupling for R_CLPNS181pp + simultaneous use for R_CLPNS181pp | cytosol | - | - | -
transformed Gibbs energy of reaction for CLPNS181pp | ∆rG' for R_CLPNS181pp + ∆rG' reverse coupling for R_CLPNS181pp ⇌ ∆rG' forward coupling for R_CLPNS181pp | cytosol | - | - | -
forward use variable for CLPNS181pp | 1000 flux forward coupling for R_CLPNS181pp → 1000 ∆rG' forward coupling for R_CLPNS181pp + simultaneous use for R_CLPNS181pp | cytosol | - | - | -
forward use variable for PG161abcpp | 1000 flux forward coupling for R_PG161abcpp → 1000 ∆rG' forward coupling for R_PG161abcpp | cytosol | - | - | -
transformed Gibbs energy of reaction for PG161abcpp | ∆rG' for R_PG161abcpp ⇌ ∆rG' forward coupling for R_PG161abcpp | cytosol | - | - | -
forward use variable for PGP120abcpp | 1000 flux forward coupling for R_PGP120abcpp → 1000 ∆rG' forward coupling for R_PGP120abcpp | cytosol | - | - | -
transformed Gibbs energy of reaction for PGP120abcpp | ∆rG' for R_PGP120abcpp ⇌ ∆rG' forward coupling for R_PGP120abcpp | cytosol | - | - | -
reverse use variable for MALtex | 1000 flux reverse coupling for R_MALtex → 1000 ∆rG' reverse coupling for R_MALtex + simultaneous use for R_MALtex | cytosol | - | - | -
transformed Gibbs energy of reaction for MALtex | ∆rG' for R_MALtex + ∆rG' reverse coupling for R_MALtex ⇌ ∆rG' forward coupling for R_MALtex | cytosol | - | - | -
forward use variable for MALtex | 1000 flux forward coupling for R_MALtex → 1000 ∆rG' forward coupling for R_MALtex + simultaneous use for R_MALtex | cytosol | - | - | -
reverse use variable for NO3tex | 1000 flux reverse coupling for R_NO3tex → 1000 ∆rG' reverse coupling for R_NO3tex + simultaneous use for R_NO3tex | cytosol | - | - | -
transformed Gibbs energy of reaction for NO3tex | ∆rG' for R_NO3tex + ∆rG' reverse coupling for R_NO3tex ⇌ ∆rG' forward coupling for R_NO3tex | cytosol | - | - | -
forward use variable for NO3tex | 1000 flux forward coupling for R_NO3tex → 1000 ∆rG' forward coupling for R_NO3tex + simultaneous use for R_NO3tex | cytosol | - | - | -
forward use variable for CFAS160G | 1000 flux forward coupling for R_CFAS160G → 1000 ∆rG' forward coupling for R_CFAS160G | cytosol | - | - | -
transformed Gibbs energy of reaction for CFAS160G | ∆rG' for R_CFAS160G ⇌ ∆rG' forward coupling for R_CFAS160G | cytosol | - | - | -
forward use variable for PGP161abcpp | 1000 flux forward coupling for R_PGP161abcpp → 1000 ∆rG' forward coupling for R_PGP161abcpp | cytosol | - | - | -
transformed Gibbs energy of reaction for PGP161abcpp | ∆rG' for R_PGP161abcpp ⇌ ∆rG' forward coupling for R_PGP161abcpp | cytosol | - | - | -
forward use variable for PGP181abcpp | 1000 flux forward coupling for R_PGP181abcpp → 1000 ∆rG' forward coupling for R_PGP181abcpp | cytosol | - | - | -
transformed Gibbs energy of reaction for PGP181abcpp | ∆rG' for R_PGP181abcpp ⇌ ∆rG' forward coupling for R_PGP181abcpp | cytosol | - | - | -
forward use variable for PA120abcpp | 1000 flux forward coupling for R_PA120abcpp → 1000 ∆rG' forward coupling for R_PA120abcpp | cytosol | - | - | -
transformed Gibbs energy of reaction for PA120abcpp | ∆rG' for R_PA120abcpp ⇌ ∆rG' forward coupling for R_PA120abcpp | cytosol | - | - | -
forward use variable for PLIPA1G120pp | 1000 flux forward coupling for R_PLIPA1G120pp → 1000 ∆rG' forward coupling for R_PLIPA1G120pp | cytosol | - | - | -
transformed Gibbs energy of reaction for PLIPA1G120pp | ∆rG' for R_PLIPA1G120pp ⇌ ∆rG' forward coupling for R_PLIPA1G120pp | cytosol | - | - | -
forward use variable for URAt2pp | 1000 flux forward coupling for R_URAt2pp → 1000 ∆rG' forward coupling for R_URAt2pp | cytosol | - | - | -
transformed Gibbs energy of reaction for URAt2pp | ∆rG' for R_URAt2pp ⇌ ∆rG' forward coupling for R_URAt2pp | cytosol | - | - | -
forward use variable for FACOAE141 | 1000 flux forward coupling for R_FACOAE141 → 1000 ∆rG' forward coupling for R_FACOAE141 | cytosol | - | - | -
transformed Gibbs energy of reaction for FACOAE141 | ∆rG' for R_FACOAE141 ⇌ ∆rG' forward coupling for R_FACOAE141 | cytosol | - | - | -
reverse use variable for CLPNS120pp | 1000 flux reverse coupling for R_CLPNS120pp → 1000 ∆rG' reverse coupling for R_CLPNS120pp + simultaneous use for R_CLPNS120pp | cytosol | - | - | -
transformed Gibbs energy of reaction for CLPNS120pp | ∆rG' for R_CLPNS120pp + ∆rG' reverse coupling for R_CLPNS120pp ⇌ ∆rG' forward coupling for R_CLPNS120pp | cytosol | - | - | -
forward use variable for CLPNS120pp | 1000 flux forward coupling for R_CLPNS120pp → 1000 ∆rG' forward coupling for R_CLPNS120pp + simultaneous use for R_CLPNS120pp | cytosol | - | - | -
forward use variable for FACOAE161 | 1000 flux forward coupling for R_FACOAE161 → 1000 ∆rG' forward coupling for R_FACOAE161 | cytosol | - | - | -
transformed Gibbs energy of reaction for FACOAE161 | ∆rG' for R_FACOAE161 ⇌ ∆rG' forward coupling for R_FACOAE161 | cytosol | - | - | -
forward use variable for TTDCEAtexi | 1000 flux forward coupling for R_TTDCEAtexi → 1000 ∆rG' forward coupling for R_TTDCEAtexi | cytosol | - | - | -
forward use variable for HDCEAtexi | 1000 flux forward coupling for R_HDCEAtexi → 1000 ∆rG' forward coupling for R_HDCEAtexi | cytosol | - | - | -
forward use variable for 2AGPGAT120 | 1000 flux forward coupling for R_2AGPGAT120 → 1000 ∆rG' forward coupling for R_2AGPGAT120 | cytosol | - | - | -
transformed Gibbs energy of reaction for 2AGPGAT120 | ∆rG' for R_2AGPGAT120 ⇌ ∆rG' forward coupling for R_2AGPGAT120 | cytosol | - | - | -
forward use variable for LPLIPAL2ATE120 | 1000 flux forward coupling for R_LPLIPAL2ATE120 → 1000 ∆rG' forward coupling for R_LPLIPAL2ATE120 | cytosol | - | - | -
transformed Gibbs energy of reaction for LPLIPAL2ATE120 | ∆rG' for R_LPLIPAL2ATE120 ⇌ ∆rG' forward coupling for R_LPLIPAL2ATE120 | cytosol | - | - | -
forward use variable for ALAALAD | 1000 flux forward coupling for R_ALAALAD → 1000 ∆rG' forward coupling for R_ALAALAD | cytosol | - | - | -
transformed Gibbs energy of reaction for ALAALAD | ∆rG' for R_ALAALAD ⇌ ∆rG' forward coupling for R_ALAALAD | cytosol | - | - | -
forward use variable for 2AGPEAT180 | 1000 flux forward coupling for R_2AGPEAT180 → 1000 ∆rG' forward coupling for R_2AGPEAT180 | cytosol | - | - | -
transformed Gibbs energy of reaction for 2AGPEAT180 | ∆rG' for R_2AGPEAT180 ⇌ ∆rG' forward coupling for R_2AGPEAT180 | cytosol | - | - | -
forward use variable for LPLIPAL2ATE140 | 1000 flux forward coupling for R_LPLIPAL2ATE140 → 1000 ∆rG' forward coupling for R_LPLIPAL2ATE140 | cytosol | - | - | -
transformed Gibbs energy of reaction for LPLIPAL2ATE140 | ∆rG' for R_LPLIPAL2ATE140 ⇌ ∆rG' forward coupling for R_LPLIPAL2ATE140 | cytosol | - | - | -
forward use variable for LPLIPAL2ATE160 | 1000 flux forward coupling for R_LPLIPAL2ATE160 → 1000 ∆rG' forward coupling for R_LPLIPAL2ATE160 | cytosol | - | - | -
transformed Gibbs energy of reaction for LPLIPAL2ATE160 | ∆rG' for R_LPLIPAL2ATE160 ⇌ ∆rG' forward coupling for R_LPLIPAL2ATE160 | cytosol | - | - | -
forward use variable for LPLIPAL2ATE180 | 1000 flux forward coupling for R_LPLIPAL2ATE180 → 1000 ∆rG' forward coupling for R_LPLIPAL2ATE180 | cytosol | - | - | -
transformed Gibbs energy of reaction for LPLIPAL2ATE180 | ∆rG' for R_LPLIPAL2ATE180 ⇌ ∆rG' forward coupling for R_LPLIPAL2ATE180 | cytosol | - | - | -
forward use variable for LPLIPAL2ATE141 | 1000 flux forward coupling for R_LPLIPAL2ATE141 → 1000 ∆rG' forward coupling for R_LPLIPAL2ATE141 | cytosol | - | - | -
transformed Gibbs energy of reaction for LPLIPAL2ATE141 | ∆rG' for R_LPLIPAL2ATE141 ⇌ ∆rG' forward coupling for R_LPLIPAL2ATE141 | cytosol | - | - | -
forward use variable for 2AGPEAT181 | 1000 flux forward coupling for R_2AGPEAT181 → 1000 ∆rG' forward coupling for R_2AGPEAT181 | cytosol | - | - | -
transformed Gibbs energy of reaction for 2AGPEAT181 | ∆rG' for R_2AGPEAT181 ⇌ ∆rG' forward coupling for R_2AGPEAT181 | cytosol | - | - | -
forward use variable for 2AGPGAT140 | 1000 flux forward coupling for R_2AGPGAT140 → 1000 ∆rG' forward coupling for R_2AGPGAT140 | cytosol | - | - | -
transformed Gibbs energy of reaction for 2AGPGAT140 | ∆rG' for R_2AGPGAT140 ⇌ ∆rG' forward coupling for R_2AGPGAT140 | cytosol | - | - | -
forward use variable for PLIPA1E181pp | 1000 flux forward coupling for R_PLIPA1E181pp → 1000 ∆rG' forward coupling for R_PLIPA1E181pp | cytosol | - | - | -
transformed Gibbs energy of reaction for PLIPA1E181pp | ∆rG' for R_PLIPA1E181pp ⇌ ∆rG' forward coupling for R_PLIPA1E181pp | cytosol | - | - | -
forward use variable for PLIPA1G180pp | 1000 flux forward coupling for R_PLIPA1G180pp → 1000 ∆rG' forward coupling for R_PLIPA1G180pp | cytosol | - | - | -
transformed Gibbs energy of reaction for PLIPA1G180pp | ∆rG' for R_PLIPA1G180pp ⇌ ∆rG' forward coupling for R_PLIPA1G180pp | cytosol | - | - | -
forward use variable for LPLIPAL2ATE161 | 1000 flux forward coupling for R_LPLIPAL2ATE161 → 1000 ∆rG' forward coupling for R_LPLIPAL2ATE161 | cytosol | - | - | -
transformed Gibbs energy of reaction for LPLIPAL2ATE161 | ∆rG' for R_LPLIPAL2ATE161 ⇌ ∆rG' forward coupling for R_LPLIPAL2ATE161 | cytosol | - | - | -
forward use variable for LPLIPAL2ATE181 | 1000 flux forward coupling for R_LPLIPAL2ATE181 → 1000 ∆rG' forward coupling for R_LPLIPAL2ATE181 | cytosol | - | - | -
transformed Gibbs energy of reaction for LPLIPAL2ATE181 | ∆rG' for R_LPLIPAL2ATE181 ⇌ ∆rG' forward coupling for R_LPLIPAL2ATE181 | cytosol | - | - | -
forward use variable for FACOAL141t2pp | 1000 flux forward coupling for R_FACOAL141t2pp → 1000 ∆rG' forward coupling for R_FACOAL141t2pp | cytosol | - | - | -
transformed Gibbs energy of reaction for FACOAL141t2pp | ∆rG' for R_FACOAL141t2pp ⇌ ∆rG' forward coupling for R_FACOAL141t2pp | cytosol | - | - | -
forward use variable for FACOAL161t2pp | 1000 flux forward coupling for R_FACOAL161t2pp → 1000 ∆rG' forward coupling for R_FACOAL161t2pp | cytosol | - | - | -
transformed Gibbs energy of reaction for FACOAL161t2pp | ∆rG' for R_FACOAL161t2pp ⇌ ∆rG' forward coupling for R_FACOAL161t2pp | cytosol | - | - | -
forward use variable for PA160abcpp | 1000 flux forward coupling for R_PA160abcpp → 1000 ∆rG' forward coupling for R_PA160abcpp | cytosol | - | - | -
transformed Gibbs energy of reaction for PA160abcpp | ∆rG' for R_PA160abcpp ⇌ ∆rG' forward coupling for R_PA160abcpp | cytosol | - | - | -
forward use variable for PLIPA1G181pp | 1000 flux forward coupling for R_PLIPA1G181pp → 1000 ∆rG' forward coupling for R_PLIPA1G181pp | cytosol | - | - | -
transformed Gibbs energy of reaction for PLIPA1G181pp | ∆rG' for R_PLIPA1G181pp ⇌ ∆rG' forward coupling for R_PLIPA1G181pp | cytosol | - | - | -
forward use variable for ALAALAabcpp | 1000 flux forward coupling for R_ALAALAabcpp → 1000 ∆rG' forward coupling for R_ALAALAabcpp | cytosol | - | - | -
transformed Gibbs energy of reaction for ALAALAabcpp | ∆rG' for R_ALAALAabcpp ⇌ ∆rG' forward coupling for R_ALAALAabcpp | cytosol | - | - | -
reverse use variable for HEXt2rpp | 1000 flux reverse coupling for R_HEXt2rpp → 1000 ∆rG' reverse coupling for R_HEXt2rpp + simultaneous use for R_HEXt2rpp | cytosol | - | - | -
transformed Gibbs energy of reaction for HEXt2rpp | ∆rG' for R_HEXt2rpp + ∆rG' reverse coupling for R_HEXt2rpp ⇌ ∆rG' forward coupling for R_HEXt2rpp | cytosol | - | - | -
forward use variable for HEXt2rpp | 1000 flux forward coupling for R_HEXt2rpp → 1000 ∆rG' forward coupling for R_HEXt2rpp + simultaneous use for R_HEXt2rpp | cytosol | - | - | -
forward use variable for G3PEabcpp | 1000 flux forward coupling for R_G3PEabcpp → 1000 ∆rG' forward coupling for R_G3PEabcpp | cytosol | - | - | -
transformed Gibbs energy of reaction for G3PEabcpp | ∆rG' for R_G3PEabcpp ⇌ ∆rG' forward coupling for R_G3PEabcpp | cytosol | - | - | -
forward use variable for G3PCabcpp | 1000 flux forward coupling for R_G3PCabcpp → 1000 ∆rG' forward coupling for R_G3PCabcpp | cytosol | - | - | -
transformed Gibbs energy of reaction for G3PCabcpp | ∆rG' for R_G3PCabcpp ⇌ ∆rG' forward coupling for R_G3PCabcpp | cytosol | - | - | -
forward use variable for 2AGPGAT161 | 1000 flux forward coupling for R_2AGPGAT161 → 1000 ∆rG' forward coupling for R_2AGPGAT161 | cytosol | - | - | -
transformed Gibbs energy of reaction for 2AGPGAT161 | ∆rG' for R_2AGPGAT161 ⇌ ∆rG' forward coupling for R_2AGPGAT161 | cytosol | - | - | -
forward use variable for PA181abcpp | 1000 flux forward coupling for R_PA181abcpp → 1000 ∆rG' forward coupling for R_PA181abcpp | cytosol | - | - | -
transformed Gibbs energy of reaction for PA181abcpp | ∆rG' for R_PA181abcpp ⇌ ∆rG' forward coupling for R_PA181abcpp | cytosol | - | - | -
forward use variable for 12DGR141tipp | 1000 flux forward coupling for R_12DGR141tipp → 1000 ∆rG' forward coupling for R_12DGR141tipp | cytosol | - | - | -
transformed Gibbs energy of reaction for 12DGR141tipp | ∆rG' for R_12DGR141tipp ⇌ ∆rG' forward coupling for R_12DGR141tipp | cytosol | - | - | -
forward use variable for AMPTASEPG | 1000 flux forward coupling for R_AMPTASEPG → 1000 ∆rG' forward coupling for R_AMPTASEPG | cytosol | - | - | -
transformed Gibbs energy of reaction for AMPTASEPG | ∆rG' for R_AMPTASEPG ⇌ ∆rG' forward coupling for R_AMPTASEPG | cytosol | - | - | -
reverse use variable for ADSL1r | 1000 flux reverse coupling for R_ADSL1r → 1000 ∆rG' reverse coupling for R_ADSL1r + simultaneous use for R_ADSL1r | cytosol | - | - | -
transformed Gibbs energy of reaction for ADSL1r | ∆rG' for R_ADSL1r + ∆rG' reverse coupling for R_ADSL1r ⇌ ∆rG' forward coupling for R_ADSL1r | cytosol | - | - | -
forward use variable for ADSL1r | 1000 flux forward coupling for R_ADSL1r → 1000 ∆rG' forward coupling for R_ADSL1r + simultaneous use for R_ADSL1r | cytosol | - | - | -
forward use variable for PROGLYabcpp | 1000 flux forward coupling for R_PROGLYabcpp → 1000 ∆rG' forward coupling for R_PROGLYabcpp | cytosol | - | - | -
transformed Gibbs energy of reaction for PROGLYabcpp | ∆rG' for R_PROGLYabcpp ⇌ ∆rG' forward coupling for R_PROGLYabcpp | cytosol | - | - | -
forward use variable for GTHRDabcpp | 1000 flux forward coupling for R_GTHRDabcpp → 1000 ∆rG' forward coupling for R_GTHRDabcpp | cytosol | - | - | -
transformed Gibbs energy of reaction for GTHRDabcpp | ∆rG' for R_GTHRDabcpp ⇌ ∆rG' forward coupling for R_GTHRDabcpp | cytosol | - | - | -
forward use variable for PGPP140pp | 1000 flux forward coupling for R_PGPP140pp → 1000 ∆rG' forward coupling for R_PGPP140pp | cytosol | - | - | -
transformed Gibbs energy of reaction for PGPP140pp | ∆rG' for R_PGPP140pp ⇌ ∆rG' forward coupling for R_PGPP140pp | cytosol | - | - | -
forward use variable for PGPP141pp | 1000 flux forward coupling for R_PGPP141pp → 1000 ∆rG' forward coupling for R_PGPP141pp | cytosol | - | - | -
transformed Gibbs energy of reaction for PGPP141pp | ∆rG' for R_PGPP141pp ⇌ ∆rG' forward coupling for R_PGPP141pp | cytosol | - | - | -
forward use variable for PGPP160pp | 1000 flux forward coupling for R_PGPP160pp → 1000 ∆rG' forward coupling for R_PGPP160pp | cytosol | - | - | -
transformed Gibbs energy of reaction for PGPP160pp | ∆rG' for R_PGPP160pp ⇌ ∆rG' forward coupling for R_PGPP160pp | cytosol | - | - | -
forward use variable for 2AGPG140tipp | 1000 flux forward coupling for R_2AGPG140tipp → 1000 ∆rG' forward coupling for R_2AGPG140tipp | cytosol | - | - | -
transformed Gibbs energy of reaction for 2AGPG140tipp | ∆rG' for R_2AGPG140tipp ⇌ ∆rG' forward coupling for R_2AGPG140tipp | cytosol | - | - | -
forward use variable for PGPP180pp | 1000 flux forward coupling for R_PGPP180pp → 1000 ∆rG' forward coupling for R_PGPP180pp | cytosol | - | - | -
transformed Gibbs energy of reaction for PGPP180pp | ∆rG' for R_PGPP180pp ⇌ ∆rG' forward coupling for R_PGPP180pp | cytosol | - | - | -
forward use variable for 2AGPG160tipp | 1000 flux forward coupling for R_2AGPG160tipp → 1000 ∆rG' forward coupling for R_2AGPG160tipp | cytosol | - | - | -
transformed Gibbs energy of reaction for 2AGPG160tipp | ∆rG' for R_2AGPG160tipp ⇌ ∆rG' forward coupling for R_2AGPG160tipp | cytosol | - | - | -
forward use variable for SERD_D | 1000 flux forward coupling for R_SERD_D → 1000 ∆rG' forward coupling for R_SERD_D | cytosol | - | - | -
transformed Gibbs energy of reaction for SERD_D | ∆rG' for R_SERD_D ⇌ ∆rG' forward coupling for R_SERD_D | cytosol | - | - | -
forward use variable for CLPNH141pp | 1000 flux forward coupling for R_CLPNH141pp → 1000 ∆rG' forward coupling for R_CLPNH141pp | cytosol | - | - | -
transformed Gibbs energy of reaction for CLPNH141pp | ∆rG' for R_CLPNH141pp ⇌ ∆rG' forward coupling for R_CLPNH141pp | cytosol | - | - | -
forward use variable for CLPNH160pp | 1000 flux forward coupling for R_CLPNH160pp → 1000 ∆rG' forward coupling for R_CLPNH160pp | cytosol | - | - | -
transformed Gibbs energy of reaction for CLPNH160pp | ∆rG' for R_CLPNH160pp ⇌ ∆rG' forward coupling for R_CLPNH160pp | cytosol | - | - | -
forward use variable for CLPNH161pp | 1000 flux forward coupling for R_CLPNH161pp → 1000 ∆rG' forward coupling for R_CLPNH161pp | cytosol | - | - | -
transformed Gibbs energy of reaction for CLPNH161pp | ∆rG' for R_CLPNH161pp ⇌ ∆rG' forward coupling for R_CLPNH161pp | cytosol | - | - | -
reverse use variable for AICART | 1000 flux reverse coupling for R_AICART → 1000 ∆rG' reverse coupling for R_AICART + simultaneous use for R_AICART | cytosol | - | - | -
transformed Gibbs energy of reaction for AICART | ∆rG' for R_AICART + ∆rG' reverse coupling for R_AICART ⇌ ∆rG' forward coupling for R_AICART | cytosol | - | - | -
forward use variable for AICART | 1000 flux forward coupling for R_AICART → 1000 ∆rG' forward coupling for R_AICART + simultaneous use for R_AICART | cytosol | - | - | -
forward use variable for CLPNH181pp | 1000 flux forward coupling for R_CLPNH181pp → 1000 ∆rG' forward coupling for R_CLPNH181pp | cytosol | - | - | -
transformed Gibbs energy of reaction for CLPNH181pp | ∆rG' for R_CLPNH181pp ⇌ ∆rG' forward coupling for R_CLPNH181pp | cytosol | - | - | -
reverse use variable for D_LACt2pp | 1000 flux reverse coupling for R_D_LACt2pp → 1000 ∆rG' reverse coupling for R_D_LACt2pp + simultaneous use for R_D_LACt2pp | cytosol | - | - | -
transformed Gibbs energy of reaction for D_LACt2pp | ∆rG' for R_D_LACt2pp + ∆rG' reverse coupling for R_D_LACt2pp ⇌ ∆rG' forward coupling for R_D_LACt2pp | cytosol | - | - | -
forward use variable for D_LACt2pp | 1000 flux forward coupling for R_D_LACt2pp → 1000 ∆rG' forward coupling for R_D_LACt2pp + simultaneous use for R_D_LACt2pp | cytosol | - | - | -
forward use variable for PLIPA1E180pp | 1000 flux forward coupling for R_PLIPA1E180pp → 1000 ∆rG' forward coupling for R_PLIPA1E180pp | cytosol | - | - | -
transformed Gibbs energy of reaction for PLIPA1E180pp | ∆rG' for R_PLIPA1E180pp ⇌ ∆rG' forward coupling for R_PLIPA1E180pp | cytosol | - | - | -
reverse use variable for RIBtex | 1000 flux reverse coupling for R_RIBtex → 1000 ∆rG' reverse coupling for R_RIBtex + simultaneous use for R_RIBtex | cytosol | - | - | -
transformed Gibbs energy of reaction for RIBtex | ∆rG' for R_RIBtex + ∆rG' reverse coupling for R_RIBtex ⇌ ∆rG' forward coupling for R_RIBtex | cytosol | - | - | -
forward use variable for RIBtex | 1000 flux forward coupling for R_RIBtex → 1000 ∆rG' forward coupling for R_RIBtex + simultaneous use for R_RIBtex | cytosol | - | - | -
forward use variable for FLVRx | 1000 flux forward coupling for R_FLVRx → 1000 ∆rG' forward coupling for R_FLVRx | cytosol | - | - | -
transformed Gibbs energy of reaction for FLVRx | ∆rG' for R_FLVRx ⇌ ∆rG' forward coupling for R_FLVRx | cytosol | - | - | -
reverse use variable for THMtex | 1000 flux reverse coupling for R_THMtex → 1000 ∆rG' reverse coupling for R_THMtex + simultaneous use for R_THMtex | cytosol | - | - | -
transformed Gibbs energy of reaction for THMtex | ∆rG' for R_THMtex + ∆rG' reverse coupling for R_THMtex ⇌ ∆rG' forward coupling for R_THMtex | cytosol | - | - | -
forward use variable for THMtex | 1000 flux forward coupling for R_THMtex → 1000 ∆rG' forward coupling for R_THMtex + simultaneous use for R_THMtex | cytosol | - | - | -
reverse use variable for XYLUtex | 1000 flux reverse coupling for R_XYLUtex → 1000 ∆rG' reverse coupling for R_XYLUtex + simultaneous use for R_XYLUtex | cytosol | - | - | -
transformed Gibbs energy of reaction for XYLUtex | ∆rG' for R_XYLUtex + ∆rG' reverse coupling for R_XYLUtex ⇌ ∆rG' forward coupling for R_XYLUtex | cytosol | - | - | -
forward use variable for XYLUtex | 1000 flux forward coupling for R_XYLUtex → 1000 ∆rG' forward coupling for R_XYLUtex + simultaneous use for R_XYLUtex | cytosol | - | - | -
forward use variable for PLIPA1G140pp | 1000 flux forward coupling for R_PLIPA1G140pp → 1000 ∆rG' forward coupling for R_PLIPA1G140pp | cytosol | - | - | -
transformed Gibbs energy of reaction for PLIPA1G140pp | ∆rG' for R_PLIPA1G140pp ⇌ ∆rG' forward coupling for R_PLIPA1G140pp | cytosol | - | - | -
forward use variable for PLIPA1G161pp | 1000 flux forward coupling for R_PLIPA1G161pp → 1000 ∆rG' forward coupling for R_PLIPA1G161pp | cytosol | - | - | -
transformed Gibbs energy of reaction for PLIPA1G161pp | ∆rG' for R_PLIPA1G161pp ⇌ ∆rG' forward coupling for R_PLIPA1G161pp | cytosol | - | - | -
reverse use variable for CLPNS160pp | 1000 flux reverse coupling for R_CLPNS160pp → 1000 ∆rG' reverse coupling for R_CLPNS160pp + simultaneous use for R_CLPNS160pp | cytosol | - | - | -
transformed Gibbs energy of reaction for CLPNS160pp | ∆rG' for R_CLPNS160pp + ∆rG' reverse coupling for R_CLPNS160pp ⇌ ∆rG' forward coupling for R_CLPNS160pp | cytosol | - | - | -
forward use variable for CLPNS160pp | 1000 flux forward coupling for R_CLPNS160pp → 1000 ∆rG' forward coupling for R_CLPNS160pp + simultaneous use for R_CLPNS160pp | cytosol | - | - | -
reverse use variable for CLPNS161pp | 1000 flux reverse coupling for R_CLPNS161pp → 1000 ∆rG' reverse coupling for R_CLPNS161pp + simultaneous use for R_CLPNS161pp | cytosol | - | - | -
transformed Gibbs energy of reaction for CLPNS161pp | ∆rG' for R_CLPNS161pp + ∆rG' reverse coupling for R_CLPNS161pp ⇌ ∆rG' forward coupling for R_CLPNS161pp | cytosol | - | - | -
forward use variable for CLPNS161pp | 1000 flux forward coupling for R_CLPNS161pp → 1000 ∆rG' forward coupling for R_CLPNS161pp + simultaneous use for R_CLPNS161pp | cytosol | - | - | -
reverse use variable for ALLtex | 1000 flux reverse coupling for R_ALLtex → 1000 ∆rG' reverse coupling for R_ALLtex + simultaneous use for R_ALLtex | cytosol | - | - | -
transformed Gibbs energy of reaction for ALLtex | ∆rG' for R_ALLtex + ∆rG' reverse coupling for R_ALLtex ⇌ ∆rG' forward coupling for R_ALLtex | cytosol | - | - | -
forward use variable for ALLtex | 1000 flux forward coupling for R_ALLtex → 1000 ∆rG' forward coupling for R_ALLtex + simultaneous use for R_ALLtex | cytosol | - | - | -
forward use variable for PG160abcpp | 1000 flux forward coupling for R_PG160abcpp → 1000 ∆rG' forward coupling for R_PG160abcpp | cytosol | - | - | -
transformed Gibbs energy of reaction for PG160abcpp | ∆rG' for R_PG160abcpp ⇌ ∆rG' forward coupling for R_PG160abcpp | cytosol | - | - | -
forward use variable for FRUpts2pp | 1000 flux forward coupling for R_FRUpts2pp → 1000 ∆rG' forward coupling for R_FRUpts2pp | cytosol | - | - | -
transformed Gibbs energy of reaction for FRUpts2pp | ∆rG' for R_FRUpts2pp ⇌ ∆rG' forward coupling for R_FRUpts2pp | cytosol | - | - | -
forward use variable for PGP140abcpp | 1000 flux forward coupling for R_PGP140abcpp → 1000 ∆rG' forward coupling for R_PGP140abcpp | cytosol | - | - | -
transformed Gibbs energy of reaction for PGP140abcpp | ∆rG' for R_PGP140abcpp ⇌ ∆rG' forward coupling for R_PGP140abcpp | cytosol | - | - | -
forward use variable for PAPA120pp | 1000 flux forward coupling for R_PAPA120pp → 1000 ∆rG' forward coupling for R_PAPA120pp | cytosol | - | - | -
transformed Gibbs energy of reaction for PAPA120pp | ∆rG' for R_PAPA120pp ⇌ ∆rG' forward coupling for R_PAPA120pp | cytosol | - | - | -
forward use variable for PAPA140pp | 1000 flux forward coupling for R_PAPA140pp → 1000 ∆rG' forward coupling for R_PAPA140pp | cytosol | - | - | -
transformed Gibbs energy of reaction for PAPA140pp | ∆rG' for R_PAPA140pp ⇌ ∆rG' forward coupling for R_PAPA140pp | cytosol | - | - | -
forward use variable for GGPTRCO | 1000 flux forward coupling for R_GGPTRCO → 1000 ∆rG' forward coupling for R_GGPTRCO | cytosol | - | - | -
transformed Gibbs energy of reaction for GGPTRCO | ∆rG' for R_GGPTRCO ⇌ ∆rG' forward coupling for R_GGPTRCO | cytosol | - | - | -
forward use variable for PAPA141pp | 1000 flux forward coupling for R_PAPA141pp → 1000 ∆rG' forward coupling for R_PAPA141pp | cytosol | - | - | -
transformed Gibbs energy of reaction for PAPA141pp | ∆rG' for R_PAPA141pp ⇌ ∆rG' forward coupling for R_PAPA141pp | cytosol | - | - | -
reverse use variable for 34dhpactex | 1000 flux reverse coupling for R_34dhpactex → 1000 ∆rG' reverse coupling for R_34dhpactex + simultaneous use for R_34dhpactex | cytosol | - | - | -
transformed Gibbs energy of reaction for 34dhpactex | ∆rG' for R_34dhpactex + ∆rG' reverse coupling for R_34dhpactex ⇌ ∆rG' forward coupling for R_34dhpactex | cytosol | - | - | -
forward use variable for 34dhpactex | 1000 flux forward coupling for R_34dhpactex → 1000 ∆rG' forward coupling for R_34dhpactex + simultaneous use for R_34dhpactex | cytosol | - | - | -
forward use variable for PAPA160pp | 1000 flux forward coupling for R_PAPA160pp → 1000 ∆rG' forward coupling for R_PAPA160pp | cytosol | - | - | -
transformed Gibbs energy of reaction for PAPA160pp | ∆rG' for R_PAPA160pp ⇌ ∆rG' forward coupling for R_PAPA160pp | cytosol | - | - | -
forward use variable for G6Pt6_2pp | 1000 flux forward coupling for R_G6Pt6_2pp → 1000 ∆rG' forward coupling for R_G6Pt6_2pp | cytosol | - | - | -